682148.3 (emmamglass/bacterialvaginosis_interactions): Alanine, aspartate and glutamate metabolism
Organism: Gardnerella vaginalis 5-1
12 reactions and 16 genes.
The model file names no subsystems; reactions are grouped by the subsystem or pathway that their identifiers have in BiGG, VMH, KEGG or MetaCyc, so a group may be only a fragment of its pathway.
Identifiers like gva:HMPREF0424_0465 are KEGG genes, often of other species, which seem to stand in for this genome's matching genes.

- L-Aspartate ⇌ D-Aspartate in the cytosol. Aspartate Racemase (EC 5.1.1.13), encoded by gva:HMPREF0424_0465.
- 2-Oxoglutarate + L-Alanine ⇌ Pyruvate + L-Glutamate in the cytosol. ALT (EC 2.6.1.2), encoded by gva:HMPREF0424_0819 or gva:HMPREF0424_1311.
- NADP + 2 L-Glutamate ⇌ NADPH + 2-Oxoglutarate + L-Glutamine + H+ in the cytosol. GOGAT (EC 1.4.1.13), encoded by dms:E8L03_11935 or mcg:GL4_3123.
- H2O + NADP + L-Glutamate ⇌ NADPH + NH3 + 2-Oxoglutarate + H+ in the cytosol. Glutamate Dehydrogenase 2 (EC 1.4.1.3, 1.4.1.4), encoded by dms:E8L03_11935 or mcg:GL4_3123.
- 2-Oxoglutarate + L-Aspartate ⇌ L-Glutamate + Oxaloacetate in the cytosol. 2-oxoglutarate-glutamate aminotransferase (EC 2.6.1.1), encoded by gva:HMPREF0424_1220.
- ATP + NH3 + L-Glutamate → ADP + Phosphate + L-Glutamine + H+ in the cytosol. Glutamate-Ammonia Ligase (EC 6.3.1.2), encoded by gva:HMPREF0424_1140 or gva:HMPREF0424_1112.
- H2O + L-Glutamine → NH3 + L-Glutamate in the cytosol. GLUN (EC 3.5.1.2, 3.5.1.38, 6.3.5.4), encoded by gva:HMPREF0424_0917 or gva:HMPREF0424_0918 or haxi:HAALTHF_04080n.
- L-Glutamine + D-fructose-6-phosphate ⇌ L-Glutamate + D-Glucosamine phosphate in the cytosol. Glucosamine--Fructose-6-Phosphate Aminotransferase (Isomerizing) (EC 2.6.1.16), encoded by gva:HMPREF0424_1065.
- H2O + ATP + L-Aspartate + L-Glutamine → PPi + AMP + L-Glutamate + 2 H+ + L-Asparagine in the cytosol. AS (EC 6.3.5.4), encoded by gva:HMPREF0424_0474.
- L-Asparagine + H2O → NH3 + L-Aspartate in the cytosol. ASNN (EC 3.5.1.1, 3.5.1.38), encoded by frc:KX01_641.
- Citrulline + ATP + L-Aspartate → L-Argininosuccinate + PPi + AMP + 2 H+ in the cytosol. ARGSS (EC 6.3.4.5), encoded by gva:HMPREF0424_0674.
- L-Argininosuccinate ⇌ L-Arginine + Fumarate in the cytosol. 2-(Nomega-L-arginino)succinate arginine-lyase (fumarate-forming) (EC 4.3.2.1), encoded by gva:HMPREF0424_0675.